One subsystem of all_models_refined (auz107/DS_Lab), a genome-scale metabolic model of Aspergillus oryzae: 18 reactions and 23 genes.

1. Alpha, alpha -trehalose-phosphate synthase (UDP-forming)
   alpha-D-glucose 6-phosphate_C6H13O9P + UDP-glucose_C15H24N2O17P2 => alpha,alpha'-trehalose 6-phosphate_C12H23O14P + UDP_C9H14N2O12P2
   Genes: AO090003000417 and AO090026000820 and AO090020000035 and AO090005001531 and AO090005001530 and AO090102000159 and AO090026000819

2. Trehalose-phosphatase
   H2O_H2O + alpha,alpha'-trehalose 6-phosphate_C12H23O14P => phosphate_H3O4P + alpha,alpha-trehalose_C12H22O11
   Genes: AO090020000035

3. Trehalase
   H2O_H2O + alpha,alpha-trehalose_C12H22O11 => 2 D-glucose_C6H12O6
   Genes: AO090009000215

4. Trehalose synthase
   alpha,alpha-trehalose_C12H22O11 <=> maltose_C12H22O11
   Genes: AO090103000417

5. Alpha-glucosidase
   H2O_H2O + maltose_C12H22O11 => 2 alpha-D-glucose_C6H12O6
   Genes: AO090023000288

6. Alpha-glucosidase
   H2O_H2O + maltose_C12H22O11 => 2 alpha-D-glucose_C6H12O6
   Genes: AO090005001084

7. Alpha-glucosidase
   H2O_H2O + maltose_C12H22O11 => 2 alpha-D-glucose_C6H12O6
   Genes: AO090103000129

8. Alpha-glucosidase
   H2O_H2O + maltose_C12H22O11 => 2 alpha-D-glucose_C6H12O6
   Genes: AO090038000234

9. Trehalase
   H2O_H2O + alpha,alpha-trehalose_C12H22O11 => 2 D-glucose_C6H12O6
   Genes: AO090120000052

10. Alpha-glucosidase
   H2O_H2O + maltose_C12H22O11 => 2 alpha-D-glucose_C6H12O6
   Genes: AO090003001209

11. Alpha-glucosidase
   H2O_H2O + maltose_C12H22O11 => 2 alpha-D-glucose_C6H12O6
   Genes: AO090038000471

12. Beta-galactosidase
   H2O_H2O + lactose_C12H22O11 => D-galactose_C6H12O6 + alpha-D-glucose_C6H12O6
   Genes: AO090012000445

13. Beta-galactosidase
   H2O_H2O + lactose_C12H22O11 => D-galactose_C6H12O6 + alpha-D-glucose_C6H12O6
   Genes: AO090701000770

14. Beta-galactosidase
   H2O_H2O + lactose_C12H22O11 => D-galactose_C6H12O6 + alpha-D-glucose_C6H12O6
   Genes: AO090012000745

15. Beta-galactosidase
   H2O_H2O + lactose_C12H22O11 => D-galactose_C6H12O6 + alpha-D-glucose_C6H12O6
   Genes: AO090003000042

16. Beta-galactosidase
   H2O_H2O + lactose_C12H22O11 => D-galactose_C6H12O6 + alpha-D-glucose_C6H12O6
   Genes: AO090120000158

17. Beta-galactosidase
   H2O_H2O + lactose_C12H22O11 => D-galactose_C6H12O6 + alpha-D-glucose_C6H12O6
   Genes: AO090001000259

18. Beta-galactosidase
   H2O_H2O + lactose_C12H22O11 => D-galactose_C6H12O6 + alpha-D-glucose_C6H12O6
   Genes: AO090012000389

Genes: AO090003000417, AO090026000820, AO090020000035, AO090005001531, AO090005001530, AO090102000159, AO090026000819, AO090009000215, AO090120000052, AO090103000417, AO090023000288, AO090003001209, AO090038000471, AO090005001084, AO090103000129, AO090038000234, AO090012000445, AO090701000770, AO090012000745, AO090003000042, AO090120000158, AO090001000259, AO090012000389

Subsystem: Disaccharide metabolism (Trehalose, Maltose, Lactose)